One subsystem of AGORA2 Cutibacterium acnes HL096PA3, a genome-scale metabolic model of Cutibacterium acnes HL096PA3, version 2.01: 13 reactions and 14 genes.

1. 5aizc decarboxylase, EC 4.1.1.21
   5-amino-1-(5-phospho-D-ribosyl)imidazole-4-carboxylate + H+ → 5-amino-1-(5-phospho-D-ribosyl)imidazole + CO2  (cytosol)
   Genes: (HMPREF9337_RS09000 and HMPREF9337_RS09005) or HMPREF9337_RS09005 or HMPREF9337_RS09000

2. 5-Hydroxyisourate amidohydrolase
   5-Hydroxyisourate + H2O ⇌ 5-Hydroxy-2-oxo-4-ureido-2,5-dihydro-1H-imidazole-5-carboxylate + H+  (cytosol)
   Genes: HMPREF9337_RS05390 or WP_002515650.1

3. Adenosine Deaminase, EC 3.5.4.4
   Adenosine + H2O + H+ → Inosine + Ammonium  (cytosol)
   Genes: HMPREF9337_RS10930 or WP_002519568.1

4. Purine-Nucleoside Phosphorylase (Inosine), EC 2.4.2.1, 2.4.2.15
   Inosine + phosphate ⇌ Hypoxanthine + alpha-D-Ribose 1-phosphate  (cytosol)
   Genes: HMPREF9337_RS11380 or WP_002519602.1

5. Purine-Nucleoside Phosphorylase (Deoxyinosine), EC 2.4.2.1, 2.4.2.4
   Deoxyinosine + phosphate ⇌ 2-Deoxy-D-ribose 1-phosphate + Hypoxanthine  (cytosol)
   Genes: HMPREF9337_RS11380 or WP_002519602.1

6. Purine-Nucleoside Phosphorylase (Deoxyadenosine), EC 2.4.2.1
   2-deoxyadenosine + phosphate ⇌ 2-Deoxy-D-ribose 1-phosphate + Adenine  (cytosol)
   Genes: HMPREF9337_RS11380 or WP_002519602.1

7. Purine-Nucleoside Phosphorylase (Deoxyguanosine), EC 2.4.2.1, 2.4.2.4
   Deoxyguanosine + phosphate ⇌ 2-Deoxy-D-ribose 1-phosphate + Guanine  (cytosol)
   Genes: HMPREF9337_RS11380 or WP_002519602.1

8. Guanine Deaminase, EC 3.5.4.3
   Guanine + H2O + H+ → Ammonium + Xanthine  (cytosol)
   Genes: HMPREF9337_RS10930 or WP_002519568.1

9. Xanthine phosphoribosyltransferase, reversible, EC 2.4.2.22, 2.4.2.8
   Diphosphate + Xanthosine 5-phosphate ⇌ 5-Phospho-alpha-D-ribose 1-diphosphate + Xanthine  (cytosol)
   Genes: HMPREF9337_RS02120 or HMPREF9337_RS07165

10. Purine-Nucleoside Phosphorylase (Guanosine), EC 2.4.2.1, 2.4.2.15
   Guanosine + phosphate ⇌ Guanine + alpha-D-Ribose 1-phosphate  (cytosol)
   Genes: HMPREF9337_RS11380 or WP_002519602.1

11. Purine nucleoside:orthophosphate ribosyltransferase
   Nebularine + phosphate ⇌ Purine + alpha-D-Ribose 1-phosphate  (cytosol)
   Genes: WP_002519602.1

12. adenosine hydrolase, EC 3.2.2.8
   Adenosine + H2O → Adenine + D-ribose  (cytosol)
   Genes: WP_002519490.1 or HMPREF9337_RS10180

13. 5-Nucleotidase (IMP), EC 3.1.3.5, 3.1.3.99
   H2O + IMP → Inosine + phosphate  (cytosol)
   Genes: HMPREF9337_RS10285 or HMPREF9337_RS10280

Genes: HMPREF9337_RS09000, HMPREF9337_RS09005, HMPREF9337_RS05390, WP_002515650.1, HMPREF9337_RS10930, WP_002519568.1, WP_002519490.1, HMPREF9337_RS10180, HMPREF9337_RS10285, HMPREF9337_RS10280, WP_002519602.1, HMPREF9337_RS11380, HMPREF9337_RS02120, HMPREF9337_RS07165

Subsystem: Purine catabolism